A KEGG organism pathway
Organism: Bacillus sp. FJAT-18017 (Prokaryotes > Bacteria > Bacilli > Bacillus)
Projected from a reference pathway through KEGG orthologs, so not all of it need apply to this organism.
Only part of this genome's gene assignments is listed here.

## Reactions
- 3-Methyl-2-oxobutanoic acid => 2-Dehydropantoate. 5,10-Methylenetetrahydrofolate + 3-Methyl-2-oxobutanoic acid + H2O <=> Tetrahydrofolate + 2-Dehydropantoate (R01226, EC 2.1.2.11). Catalysed by 3-methyl-2-oxobutanoate hydroxymethyltransferase: AM500_10325.
- Pantetheine 4'-phosphate <=> Dephospho-CoA. ATP + Pantetheine 4'-phosphate <=> Diphosphate + Dephospho-CoA (R03035, EC 2.7.7.3). Catalysed by pantetheine-phosphate adenylyltransferase: coaD (AM500_15845).
- (R)-2,3-Dihydroxy-3-methylbutanoate => 3-Methyl-2-oxobutanoic acid. (R)-2,3-Dihydroxy-3-methylbutanoate <=> 3-Methyl-2-oxobutanoic acid + H2O (R04441, EC 4.2.1.9). Catalysed by dihydroxy-acid dehydratase: AM500_22175.

The pathway described above: Pantothenate and CoA biosynthesis - Bacillus sp. FJAT-18017
KEGG pathway bacf00770
Class: Metabolism > Metabolism of cofactors and vitamins

## Modules complete in this genome
- Valine/isoleucine biosynthesis, pyruvate => valine / 2-oxobutanoate => isoleucine (M00019)
- Pantothenate biosynthesis, valine/L-aspartate => pantothenate (M00119)
- Coenzyme A biosynthesis, pantothenate => CoA (M00120)
